# Cardiolipin Biosynthesis CL(16:0/18:0/18:3(6Z,9Z,12Z)/20:0) (SMP0083597, PW084615)

Organism: Caenorhabditis elegans
Category: Metabolic

## Steps
1. NADH + Dihydroxyacetone phosphate + Hydrogen Ion => NAD + Glycerol 3-phosphate; catalyst: Glycerol-3-phosphate dehydrogenase [NAD(+)], cytoplasmic (gpdh-2)
2. Palmityl-CoA + Glycerol 3-phosphate => Coenzyme A + LPA(16:0/0:0); catalyst: Probable glycerol-3-phosphate acyltransferase, mitochondrial (acl-6)
3. Stearoyl-CoA + LPA(16:0/0:0) => Coenzyme A + PA(16:0/18:0); catalyst: Putative 1-acyl-sn-glycerol-3-phosphate acyltransferase acl-1 (acl-1)
4. Transport: PA(16:0/18:0) [Mitochondrial Outer Membrane] => PA(16:0/18:0) [Mitochondrial Inner Membrane]
5. Cytidine triphosphate + PA(16:0/18:0) => CDP-DG(16:0/18:0) + Pyrophosphate; catalyst: Phosphatidate cytidylyltransferase (cdgs-1); EC 2.7.7.41
6. CDP-DG(16:0/18:0) + Glycerol 3-phosphate => Cytidine monophosphate + PGP(16:0/18:0); catalyst: CDP-diacylglycerol--glycerol-3-phosphate 3-phosphatidyltransferase (pgs-1); EC 2.7.8.5
7. Water + PGP(16:0/18:0) => PG(16:0/18:0) + Phosphate; catalyst: Uncharacterized protein (F13D11.3)
8. CDP-DG(18:3(6Z,9Z,12Z)/20:0) + PG(16:0/18:0) => Cytidine monophosphate + CL(16:0/18:0/18:3(6Z,9Z,12Z)/20:0); catalyst: Probable cardiolipin synthase (CMP-forming) (crls-1)

## Linked pathways
Glycolysis via Dihydroxyacetone phosphate

## Proteins
Probable glycerol-3-phosphate dehydrogenase 2 (gpdh-2, P34517); Probable cardiolipin synthase (CMP-forming) (crls-1, O01916); Uncharacterized protein (F13D11.3, Q19388); CDP-diacylglycerol--glycerol-3-phosphate 3-phosphatidyltransferase (pgs-1, Q9BL79); Phosphatidate cytidylyltransferase (cdgs-1, P53439); Putative 1-acyl-sn-glycerol-3-phosphate acyltransferase acl-1 (acl-1, Q93841); Probable glycerol-3-phosphate acyltransferase, mitochondrial (acl-6, Q22949)

## Metabolites
CDP-DG(16:0/18:0); CDP-DG(18:3(6Z,9Z,12Z)/20:0); CL(16:0/18:0/18:3(6Z,9Z,12Z)/20:0); Coenzyme A; Cytidine monophosphate; Cytidine triphosphate; Dihydroxyacetone phosphate; Glycerol 3-phosphate; Hydrogen Ion; LPA(16:0/0:0); NAD; NADH; PA(16:0/18:0); PG(16:0/18:0); PGP(16:0/18:0); Palmityl-CoA; Phosphate; Pyrophosphate; Stearoyl-CoA; Water

## Summary
Cardiolipin (CL) is an important component of the inner mitochondrial membrane where it constitutes about 20% of the total lipid composition. It is essential for the optimal function of numerous enzymes that are involved in mitochondrial energy metabolism (Wikipedia). Cardiolipin biosynthesis occurs mainly in the mitochondria, but there also exists an alternative synthesis route for CDP-diacylglycerol that takes place in the endoplasmic reticulum. This second route may supplement this pathway. All membrane-localized enzymes are coloured dark green in the image. First, dihydroxyacetone phosphate (or glycerone phosphate) from glycolysis is used by the cytosolic enzyme glycerol-3-phosphate dehydrogenase [NAD(+)] to synthesize sn-glycerol 3-phosphate. Second, the mitochondrial outer membrane enzyme glycerol-3-phosphate acyltransferase esterifies an acyl-group to the sn-1 position of sn-glycerol 3-phosphate to form 1-acyl-sn-glycerol 3-phosphate (lysophosphatidic acid or LPA). Third, the enzyme 1-acyl-sn-glycerol-3-phosphate acyltransferase converts LPA into phosphatidic acid (PA or 1,2-diacyl-sn-glycerol 3-phosphate) by esterifying an acyl-group to the sn-2 position of the glycerol backbone. PA is then transferred to the inner mitochondrial membrane to continue cardiolipin synthesis. Fourth, magnesium-dependent phosphatidate cytidylyltransferase catalyzes the conversion of PA into CDP-diacylglycerol. Fifth, CDP-diacylglycerol--glycerol-3-phosphate 3-phosphatidyltransferase synthesizes phosphatidylglycerophosphate (PGP). Sixth, phosphatidylglycerophosphatase and protein-tyrosine phosphatase dephosphorylates PGP to form phosphatidylglycerol (PG). Last, cardiolipin synthase catalyzes the synthesis of cardiolipin by transferring a phosphatidyl group from a second CDP-diacylglycerol to PG.